Vitamin B6 metabolism in Carnobacterium maltaromaticum
Subsystem of Carnobacterium_maltaromaticum_A42_bc86__testmultiplegenomes.RAST.fbamodel (TheMEMOLab/SalmonMicrobialGenomeAtlas_SMGA), a genome-scale metabolic model of Carnobacterium maltaromaticum. It holds 7 reactions and 10 genes.
The model file names no subsystems; reactions are grouped by the subsystem or pathway that their identifiers have in BiGG, VMH, KEGG or MetaCyc, so a group may be only a fragment of its pathway.

- H2O + 4-(Phosphonooxy)-threonine => Phosphate + 4-Hydroxy-L-threonine in the cytosol_0. O-Phospho-4-hydroxy-L-threonine phospho-lyase (adding water) (EC 4.2.3.1), encoded by Carnobacterium_maltaromaticum_A42_bc86__testmultiplegenomes.RAST.CDS.366.
- ATP + Pyridoxol => ADP + H+ + Pyridoxine phosphate in the cytosol_0. ATP pyridoxine 5 phosphotransferase (EC 2.7.1.-, 2.7.1.35), encoded by Carnobacterium_maltaromaticum_A42_bc86__testmultiplegenomes.RAST.CDS.990 or Carnobacterium_maltaromaticum_A42_bc86__testmultiplegenomes.RAST.CDS.989.
- ATP + PM => ADP + H+ + Pyridoxamine phosphate in the cytosol_0. ATP:pyridoxal 5'-phosphotransferase (EC 2.7.1.35), encoded by (Carnobacterium_maltaromaticum_A42_bc86__testmultiplegenomes.RAST.CDS.989 or Carnobacterium_maltaromaticum_A42_bc86__testmultiplegenomes.RAST.CDS.990) or (Carnobacterium_maltaromaticum_A42_bc86__testmultiplegenomes.RAST.CDS.759 or Carnobacterium_maltaromaticum_A42_bc86__testmultiplegenomes.RAST.CDS.758).
- L-Glutamine + Glyceraldehyde3-phosphate + D-Ribulose5-phosphate => 3 H2O + Phosphate + Pyridoxal phosphate + L-Glutamate + H+ in the cytosol_0. Pyridoxal 5 phosphate synthase, encoded by Carnobacterium_maltaromaticum_A42_bc86__testmultiplegenomes.RAST.CDS.2828 or Carnobacterium_maltaromaticum_A42_bc86__testmultiplegenomes.RAST.CDS.2827.
- H2O + Pyridoxal phosphate => Phosphate + Pyridoxal in the cytosol_0. pyridoxal-5'-phosphate phosphohydrolase (EC 3.1.3.74), encoded by Carnobacterium_maltaromaticum_A42_bc86__testmultiplegenomes.RAST.CDS.1674.
- ATP + Pyridoxal => ADP + Pyridoxal phosphate + H+ in the cytosol_0. ATP:pyridoxal 5'-phosphotransferase (EC 2.7.1.35), encoded by (Carnobacterium_maltaromaticum_A42_bc86__testmultiplegenomes.RAST.CDS.989 or Carnobacterium_maltaromaticum_A42_bc86__testmultiplegenomes.RAST.CDS.990) or (Carnobacterium_maltaromaticum_A42_bc86__testmultiplegenomes.RAST.CDS.759 or Carnobacterium_maltaromaticum_A42_bc86__testmultiplegenomes.RAST.CDS.758).
- 2-Oxoglutarate + 4-(Phosphonooxy)-threonine <=> L-Glutamate + 2-Oxo-3-hydroxy-4-phosphobutanoate in the cytosol_0. O-Phospho-4-hydroxy-L-threonine:2-oxoglutarate aminotransferase (EC 2.6.1.52), encoded by Carnobacterium_maltaromaticum_A42_bc86__testmultiplegenomes.RAST.CDS.1147 or Carnobacterium_maltaromaticum_A42_bc86__testmultiplegenomes.RAST.CDS.1146.